A KEGG organism pathway
Organism: Cutibacterium acnes 266 (Prokaryotes > Bacteria > Actinomycetota > Cutibacterium)
Derived from the reference map by orthology, which does not show that the pathway is active here.

[Reactions]
* L-Tyrosine => L-Tyrosyl-tRNA(Tyr). ATP + L-Tyrosine + tRNA(Tyr) <=> AMP + Diphosphate + L-Tyrosyl-tRNA(Tyr) (R02918, EC 6.1.1.1). Catalysed by tyrosyl-tRNA synthetase: tyrS (PAZ_c14790).
* L-Alanine => L-Alanyl-tRNA. ATP + L-Alanine + tRNA(Ala) <=> AMP + Diphosphate + L-Alanyl-tRNA (R03038, EC 6.1.1.7). Catalysed by alanyl-tRNA synthetase: alaS (PAZ_c12270).
* L-Arginine => L-Arginyl-tRNA(Arg). ATP + L-Arginine + tRNA(Arg) <=> AMP + Diphosphate + L-Arginyl-tRNA(Arg) (R03646, EC 6.1.1.19). Catalysed by arginyl-tRNA synthetase: argS (PAZ_c22070).
* L-Asparaginyl-tRNA(Asn) => L-Aspartyl-tRNA(Asn). L-Asparaginyl-tRNA(Asn) + L-Glutamate + Orthophosphate + ADP <=> L-Aspartyl-tRNA(Asn) + L-Glutamine + ATP + H2O (R04212, EC 6.3.5.6). Catalysed by aspartyl-tRNA(Asn)/glutamyl-tRNA(Gln) amidotransferase subunit A: gatA2 (PAZ_c11720); aspartyl-tRNA(Asn)/glutamyl-tRNA(Gln) amidotransferase subunit B: gatB2 (PAZ_c11730); aspartyl-tRNA(Asn)/glutamyl-tRNA(Gln) amidotransferase subunit C: gatC2 (PAZ_c11710).
* L-Cysteine => L-Cysteinyl-tRNA(Cys). ATP + L-Cysteine + tRNA(Cys) <=> AMP + Diphosphate + L-Cysteinyl-tRNA(Cys) (R03650, EC 6.1.1.16). Catalysed by cysteinyl-tRNA synthetase: cysS (PAZ_c03970).
* L-Glutamine => Glutaminyl-tRNA. ATP + L-Glutamine + tRNA(Gln) <=> AMP + Diphosphate + Glutaminyl-tRNA (R03652, EC 6.1.1.18). Catalysed by glutaminyl-tRNA synthetase: glnS (PAZ_c19450).
* Glutaminyl-tRNA => L-Glutamyl-tRNA(Gln). Glutaminyl-tRNA + L-Glutamate + Orthophosphate + ADP <=> L-Glutamyl-tRNA(Gln) + L-Glutamine + ATP + H2O (R03905, EC 6.3.5.7). Catalysed by aspartyl-tRNA(Asn)/glutamyl-tRNA(Gln) amidotransferase subunit A: gatA2; aspartyl-tRNA(Asn)/glutamyl-tRNA(Gln) amidotransferase subunit B: gatB2; aspartyl-tRNA(Asn)/glutamyl-tRNA(Gln) amidotransferase subunit C: gatC2.
* Glycine => Glycyl-tRNA(Gly). ATP + Glycine + tRNA(Gly) <=> AMP + Diphosphate + Glycyl-tRNA(Gly) (R03654, EC 6.1.1.14). Catalysed by glycyl-tRNA synthetase: glyQS (PAZ_c09840).
* L-Histidine => L-Histidyl-tRNA(His). ATP + L-Histidine + tRNA(His) <=> AMP + Diphosphate + L-Histidyl-tRNA(His) (R03655, EC 6.1.1.21). Catalysed by histidyl-tRNA synthetase: hisS (PAZ_c12180).
* L-Isoleucine => L-Isoleucyl-tRNA(Ile). ATP + L-Isoleucine + tRNA(Ile) <=> AMP + Diphosphate + L-Isoleucyl-tRNA(Ile) (R03656, EC 6.1.1.5). Catalysed by isoleucyl-tRNA synthetase: ileS (PAZ_c02370).
* L-Leucine => L-Leucyl-tRNA. ATP + L-Leucine + tRNA(Leu) <=> AMP + Diphosphate + L-Leucyl-tRNA (R03657, EC 6.1.1.4). Catalysed by leucyl-tRNA synthetase: leuS (PAZ_c09290).
* L-Lysine => L-Lysyl-tRNA. ATP + L-Lysine + tRNA(Lys) <=> AMP + Diphosphate + L-Lysyl-tRNA (R03658, EC 6.1.1.6). Catalysed by lysyl-tRNA synthetase, class II: lysS (PAZ_c01940), lysX (PAZ_c16770).
* L-Methionine => L-Methionyl-tRNA. ATP + L-Methionine + tRNA(Met) <=> AMP + Diphosphate + L-Methionyl-tRNA (R03659, EC 6.1.1.10). Catalysed by methionyl-tRNA synthetase: metG (PAZ_c18000).
* L-Methionyl-tRNA + 10-Formyltetrahydrofolate <=> Tetrahydrofolate + N-Formylmethionyl-tRNA (R03940, EC 2.1.2.9). Catalysed by methionyl-tRNA formyltransferase: fmt (PAZ_c12440).
* L-Phenylalanine => L-Phenylalanyl-tRNA(Phe). ATP + L-Phenylalanine + tRNA(Phe) <=> AMP + Diphosphate + L-Phenylalanyl-tRNA(Phe) (R03660, EC 6.1.1.20). Catalysed by phenylalanyl-tRNA synthetase alpha chain: pheS (PAZ_c14840); phenylalanyl-tRNA synthetase beta chain: pheT (PAZ_c14830).
* L-Proline => L-Prolyl-tRNA(Pro). ATP + L-Proline + tRNA(Pro) <=> AMP + Diphosphate + L-Prolyl-tRNA(Pro) (R03661, EC 6.1.1.15). Catalysed by prolyl-tRNA synthetase: proS (PAZ_c15860).
* L-Serine => L-Seryl-tRNA(Ser). ATP + L-Serine + tRNA(Ser) <=> AMP + Diphosphate + L-Seryl-tRNA(Ser) (R03662, EC 6.1.1.11). Catalysed by seryl-tRNA synthetase: serS (PAZ_c23080).
* L-Threonine => L-Threonyl-tRNA(Thr). ATP + L-Threonine + tRNA(Thr) <=> AMP + Diphosphate + L-Threonyl-tRNA(Thr) (R03663, EC 6.1.1.3). Catalysed by threonyl-tRNA synthetase: thrS (PAZ_c11250).
* L-Tryptophan => L-Tryptophanyl-tRNA(Trp). ATP + L-Tryptophan + tRNA(Trp) <=> AMP + Diphosphate + L-Tryptophanyl-tRNA(Trp) (R03664, EC 6.1.1.2). Catalysed by tryptophanyl-tRNA synthetase: trpS (PAZ_c13870).
* L-Valine => L-Valyl-tRNA(Val). ATP + L-Valine + tRNA(Val) <=> AMP + Diphosphate + L-Valyl-tRNA(Val) (R03665, EC 6.1.1.9). Catalysed by valyl-tRNA synthetase: valS (PAZ_c16560).
* L-Aspartate => L-Aspartyl-tRNA(Asp). tRNA(Asp) + L-Aspartate + ATP <=> L-Aspartyl-tRNA(Asp) + Diphosphate + AMP (R05577, EC 6.1.1.12). Catalysed by aspartyl-tRNA synthetase: aspS (PAZ_c12240).
* L-Glutamate => L-Glutamyl-tRNA(Glu). tRNA(Glu) + L-Glutamate + ATP <=> L-Glutamyl-tRNA(Glu) + Diphosphate + AMP (R05578, EC 6.1.1.17). Catalysed by glutamyl-tRNA synthetase: gluQ (PAZ_c14550), gltX (PAZ_c19440).
* L-Serine => L-Seryl-tRNA(Sec). ATP + L-Serine + tRNA(Sec) <=> AMP + Diphosphate + L-Seryl-tRNA(Sec) (R08218, EC 6.1.1.11). Catalysed by seryl-tRNA synthetase: serS.

[Other genes on the map]
* trnA2 (PAZ_c05210): tRNA-Ala [K14218]
* trnA1 (PAZ_c01330): tRNA-Ala [K14218]
* trnA3 (PAZ_c08860): tRNA-Ala [K14218]
* trnR4 (PAZ_c22750): tRNA-Arg [K14219]
* trnR1 (PAZ_c05100): tRNA-Arg [K14219]
* trnR2 (PAZ_c13110): tRNA-Arg [K14219]
* trnR3 (PAZ_c17010): tRNA-Arg [K14219]
* trnN (PAZ_c09950): tRNA-Asn [K14220]
* trnD (PAZ_c20500): tRNA-Asp [K14221]
* trnC (PAZ_c11170): tRNA-Cys [K14222]
* trnQ1 (PAZ_c05580): tRNA-Gln [K14223]
* trnQ2 (PAZ_c14350): tRNA-Gln [K14223]
* trnE1 (PAZ_c14340): tRNA-Glu [K14224]
* trnE2 (PAZ_c20490): tRNA-Glu [K14224]
* trnG2 (PAZ_c16650): tRNA-Gly [K14225]
* trnG3 (PAZ_c21450): tRNA-Gly [K14225]
* trnG1 (PAZ_c11180): tRNA-Gly [K14225]
* trnH (PAZ_c17040): tRNA-His [K14226]
* trnI (PAZ_c00210): tRNA-Ile [K14227]
* trnL5 (PAZ_c22210): tRNA-Leu [K14228]
* trnL1 (PAZ_c05790): tRNA-Leu [K14228]
* trnL2 (PAZ_c08210): tRNA-Leu [K14228]
* trnL3 (PAZ_c14990): tRNA-Leu [K14228]
* trnL4 (PAZ_c17240): tRNA-Leu [K14228]
* trnK1 (PAZ_c17180): tRNA-Lys [K14229]
* trnK2 (PAZ_c20470): tRNA-Lys [K14229]
* trnM2 (PAZ_c13300): tRNA-Met [K14230]
* trnM1 (PAZ_c10080): tRNA-Met [K14230]
* trnM3 (PAZ_c19720): tRNA-Met [K14230]
* trnF (PAZ_c20520): tRNA-Phe [K14231]
* trnP2 (PAZ_c16750): tRNA-Pro [K14232]
* trnP3 (PAZ_c22330): tRNA-Pro [K14232]
* trnP1 (PAZ_c12600): tRNA-Pro [K14232]
* trnS2 (PAZ_c22630): tRNA-Ser [K14233]
* trnS4 (PAZ_c22830): tRNA-Ser [K14233]
* trnS1 (PAZ_c02200): tRNA-Ser [K14233]
* trnS3 (PAZ_c22760): tRNA-Ser [K14233]
* trnT3 (PAZ_c19730): tRNA-Thr [K14234]
* trnT2 (PAZ_c04560): tRNA-Thr [K14234]
* trnT1 (PAZ_c02710): tRNA-Thr [K14234]
* trnW (PAZ_c19660): tRNA-Trp [K14235]
* trnY (PAZ_c19740): tRNA-Tyr [K14236]
* trnV1 (PAZ_c11160): tRNA-Val [K14237]
* trnV2 (PAZ_c11200): tRNA-Val [K14237]
* trnV3 (PAZ_c14230): tRNA-Val [K14237]

Name of this pathway: Aminoacyl-tRNA biosynthesis - Cutibacterium acnes 266
KEGG pathway paw00970
Class: Genetic Information Processing > Translation
